One subsystem of Mada106 (Talon-Jost/SynCom), a genome-scale metabolic model of an organism or community that the file does not name: 3 reactions and 2 genes.

reaction | equation | compartment | EC | gene rule | PMID
GDPmannose:dolichyl-phosphate O-beta-D-mannosyltransferase | GDP-mannose + Dolichyl phosphate ⇌ GDP + Dolichyl phosphate D-mannose | cytosol | 2.4.1.83 | gnl_DSMZ_unitig_0_quiver_consensus_1597017_1596289 | -
Dolichyl-phosphate-D-mannose:protein O-D-mannosyltransferase | Dolichyl phosphate D-mannose + Protein serine ⇌ Dolichyl phosphate + O-D-Mannosylprotein | cytosol | 2.4.1.109 | gnl_DSMZ_unitig_0_quiver_consensus_420695_419262 | -
Dolichyl-phosphate-D-mannose:protein O-D-mannosyltransferase | Dolichyl phosphate + O-D-Mannosylprotein → H+ + Dolichyl phosphate D-mannose + Protein | cytosol | 2.4.1.109 | gnl_DSMZ_unitig_0_quiver_consensus_420695_419262 | -

Subsystem: protein O-mannosylation I (yeast)